One subsystem of Cucumber (AsaLap/PlantGEMs), a genome-scale metabolic model of an organism or community that the file does not name: 11 reactions and 24 genes.

- Selenite + Reduced ferredoxin → Selenide + Oxidized ferredoxin in the cytosol. sulphite reductase (EC 1.8.7.1), encoded by CsGy1G029750.1.
- O-Acetyl-L-serine + Selenide → Selenocysteine + Acetate_c in the cytosol. pyridoxal-5'-phosphate-dependent enzyme, beta family protein (EC 2.5.1.47), encoded by CsGy5G020820.1 or CsGy2G003350.1 or CsGy3G034820.1 or CsGy1G026610.1 or CsGy6G000650.1 or CsGy1G026620.1 or CsGy3G034820.1 or CsGy2G003350.1 or CsGy5G020820.1 or CsGy1G026610.1 or CsGy6G000650.1 or CsGy2G003350.1 or CsGy1G026610.1 or CsGy5G020820.1 or CsGy6G000650.1 or CsGy3G034820.1.
- O-Phosphorylhomoserine + Selenocysteine → Selenocystathionine + Orthophosphate_c in the cytosol. cystathionine gamma-synthase, chloroplast / O-succinylhomoserine (Thiol)-lyase (CGS) (EC 2.5.1.48), encoded by CsGy3G036270.1.
- O-Acetylhomoserine + Selenocysteine → Selenocystathionine + Acetate_c in the cytosol. cystathionine gamma-synthase, chloroplast / O-succinylhomoserine (Thiol)-lyase (CGS) (EC 2.5.1.48), encoded by CsGy3G036270.1.
- O-Succinylhomoserine + Selenocysteine → Selenocystathionine + Succinate_c in the cytosol. cystathionine gamma-synthase, chloroplast / O-succinylhomoserine (Thiol)-lyase (CGS) (EC 2.5.1.48), encoded by CsGy3G036270.1.
- Selenomethionine + ATP_c + H2O_c → Se-Adenosylselenomethionine + Orthophosphate_c + Pyrophosphate_c in the cytosol. S-adenosylmethionine synthetase 1 (SAM1) (EC 2.5.1.6), encoded by CsGy6G024130.1 or CsGy7G017070.1 or CsGy7G017120.1 or CsGy7G017070.1 or CsGy6G024130.1 or CsGy7G017120.1.
- Selenate + ATP_c ⇌ Adenylylselenate + Pyrophosphate_c in the cytosol. sulfate adenylyltransferase 3 / ATP-sulfurylase 3 (APS3) (EC 2.7.7.4), encoded by CsGy2G010950.1 or CsGy3G040860.1 or CsGy2G010950.1 or CsGy3G040860.1.
- R + Se-Adenosylselenomethionine → CH3-R + Se-Adenosylselenohomocysteine in the cytosol. protein arginine N-methyltransferase family protein (EC 2.1.1.-), encoded by CsGy1G027130.1 or CsGy1G031990.1 or CsGy5G013780.1 or CsGy3G024060.1 or CsGy5G004170.1 or CsGy1G027130.1 or CsGy1G012860.1.
- Se-Adenosylselenohomocysteine + H2O_c → Selenohomocysteine + Adenosine in the cytosol. adenosylhomocysteinase, putative / S-adenosyl-L-homocysteine hydrolase, putative / AdoHcyase, putative (EC 3.3.1.1), encoded by CsGy2G009490.1 or CsGy3G010660.1.
- S-Adenosyl-L-methionine + Selenomethionine → Se-Methylselenomethionine + S-Adenosyl-L-homocysteine in the cytosol. methionine S-methyltransferase (gb|AAD49574.1) (EC 2.1.1.12), encoded by CsGy3G006700.1.
- ATP_c + Selenomethionine + tRNA(Met)_c → Selenomethionyl-tRNA(Met) + AMP_c + Pyrophosphate_c in the cytosol. methionyl-tRNA synthetase / methionine--tRNA ligase / MetRS (cpMetRS) (EC 6.1.1.10), encoded by CsGy5G017130.1 or CsGy2G009030.1.

Genes: CsGy1G029750.1, CsGy5G020820.1, CsGy2G003350.1, CsGy3G034820.1, CsGy1G026610.1, CsGy6G000650.1, CsGy1G026620.1, CsGy6G024130.1, CsGy7G017070.1, CsGy7G017120.1, CsGy3G006700.1, CsGy5G017130.1, CsGy2G009030.1, CsGy2G010950.1, CsGy3G040860.1, CsGy2G009490.1, CsGy3G010660.1, CsGy1G027130.1, CsGy1G031990.1, CsGy5G013780.1, CsGy3G024060.1, CsGy5G004170.1, CsGy1G012860.1, CsGy3G036270.1

Subsystem: Selenoamino acid metabolism